One subsystem of iYL1228 strain model iKP_HM1190, a genome-scale metabolic model of Klebsiella pneumoniae strain iKP_HM1190: 3 reactions and 1 gene.

1. Aminopropanol dehydrogenase reversible, EC 1.1.1.75, 2.3.1.37
   Aminoacetone + H+ + NADH → 1-Aminopropan-2-ol + NAD+  (cytosol)

2. L-cysteine, EC 4.2.1.22, 4.4.1.1
   Hydrogen sulfide + L-Serine ⇌ L-Cysteine + H2O  (cytosol)
   Genes: KPHM_02166

3. Cystathionine beta synthase, EC 4.2.1.22
   L-Homocysteine + L-Serine → L-Cystathionine + H2O  (cytosol)
   Genes: KPHM_02166

Subsystem: Glycine, Serine and threonine metabolism